A KEGG organism pathway
Organism: Rahnella aceris ZF458 (Prokaryotes > Bacteria > Enterobacteria > Rahnella)
The steps and any description are KEGG's general ones. This genome's genes are matched to them by orthology.

Reactions:
  L-Glutamate => L-Glutamyl 5-phosphate. ATP + L-Glutamate <=> ADP + L-Glutamyl 5-phosphate (R00239, EC 2.7.2.11). Catalysed by glutamate 5-kinase: proB (JHW33_21520).
  L-Glutamyl 5-phosphate => L-Glutamate 5-semialdehyde. L-Glutamate 5-semialdehyde + Orthophosphate + NADP+ <=> L-Glutamyl 5-phosphate + NADPH + H+ (R03313, EC 1.2.1.41). Catalysed by glutamate-5-semialdehyde dehydrogenase: proA (JHW33_21525).

Name of this pathway: Carbapenem biosynthesis - Rahnella aceris ZF458
KEGG pathway race00332
Class: Metabolism > Biosynthesis of other secondary metabolites

Carbapenems are broad-spectrum beta-lactam antibiotics, which are often considered as the antibiotics of last resort. A naturally occurring carbapenem, thienamycin, was first discovered in Streptomyces cattleya. This diagram shows how a simple carbapenem, carbapenem-3-carboxylate, is synthesized from malonyl-CoA and pyrroline-5-carboxylate. For structurally complex carbapenems, such as thienamycin, olivanic acid, epi-thienamycin and carbapenems of the OA-6129 group, uncertainty remains about the mechanism and timing for the inversion of the C-5 carbapenam bridgehead, the desaturation of the C-2/C-3 bond and the attachment of the C-2 and C-6 side chains.
